Pyrimidine catabolism in Haemophilus parahaemolyticus G321
Subsystem of AGORA2 Haemophilus parahaemolyticus G321, a genome-scale metabolic model of Haemophilus parahaemolyticus G321, version 2.01. It holds 11 reactions and 6 genes.
Reactions are grouped by the subsystem they have in other AGORA2 strains.

- cytosine + H2O + H+ -> Ammonium + uracil in the cytoplasm. Cytosine Deaminase (EC 3.5.4.1), encoded by BN1185_RS03520. Rhea 20608; KEGG R00974; MetaNetX MNXR96927.
- phosphate + Uridine <-> alpha-D-Ribose 1-phosphate + uracil in the cytoplasm. Pyrimidine-Nucleoside Phosphorylase (Uracil) (EC 2.4.2.2, 2.4.2.3), encoded by BN1185_RS02375. Rhea 24391; KEGG R01876; MetaNetX MNXR103377.
- dUTP + H2O -> dUMP + H+ + Diphosphate in the cytoplasm. DUTP Diphosphatase (EC 3.6.1.-, 3.6.1.23, 3.6.1.9), encoded by BN1185_RS08700. Rhea 10251; KEGG R02100; MetaNetX MNXR97822.
- dUMP + H2O -> Deoxyuridine + phosphate in the cytoplasm. 5-Nucleotidase (dUMP) (EC 3.1.3.5, 3.1.3.89), encoded by BN1185_RS08630 or BN1185_RS04880. Rhea 29358; KEGG R02102; MetaNetX MNXR102028.
- 5-Methylcytosine + H2O + H+ -> Ammonium + Thymine in the cytoplasm. 5-Methylcytosine aminohydrolase (EC 3.5.4.1), encoded by BN1185_RS03520. MetaNetX MNXR83288.
- H2O + UMP -> phosphate + Uridine in the cytoplasm. 5-Nucleotidase (UMP) (EC 3.1.3.5), encoded by BN1185_RS08630. Rhea 29362; KEGG R00963; MetaNetX MNXR102032.
- dCMP + H2O -> Deoxycytidine + phosphate in the cytoplasm. 5-Nucleotidase (dCMP) (EC 3.1.3.5, 3.1.3.89), encoded by BN1185_RS08630. Rhea 29366; KEGG R01664; MetaNetX MNXR102033.
- Deoxycytidine + H2O + H+ -> Deoxyuridine + Ammonium in the cytoplasm. Deoxycytidine Deaminase (EC 3.5.4.5), encoded by BN1185_RS03050. Rhea 13436; KEGG R02485; MetaNetX MNXR97207.
- CMP + H2O -> Cytidine + phosphate in the cytoplasm. 5-Nucleotidase (CMP) (EC 3.1.3.5, 3.1.3.91), encoded by BN1185_RS08630. Rhea 29370; KEGG R00511; MetaNetX MNXR102034.
- Cytidine + H2O + H+ -> Ammonium + Uridine in the cytoplasm. Cytidine Deaminase (EC 3.5.4.5), encoded by BN1185_RS03050. Rhea 16072; KEGG R01878; MetaNetX MNXR97039.
- dTMP + H2O -> phosphate + Thymidine in the cytoplasm. 5-Nucleotidase (dTMP) (EC 3.1.3.35, 3.1.3.5, 3.1.3.89), encoded by BN1185_RS08630. Rhea 11083; KEGG R01569; MetaNetX MNXR102035.

Genes: BN1185_RS03520, BN1185_RS03050, BN1185_RS08700, BN1185_RS08630, BN1185_RS04880, BN1185_RS02375